PlantCoreMetabolism v2.0.0 (corihart/Thesis_code): argininedegradationVI(arginase2pathway)
Organism: an organism or community that the file does not name
6 reactions.

reaction | equation | compartment | EC | gene rule | PMID
ARGINASE-RXN:Arginase | L-Arginine + H2O → L-ORNITHINE + Urea | mitochondrion | 3.5.3.1 | - | -
ORNITHINE-GLU-AMINOTRANSFERASE-RXN:Ornithine--oxo-acid aminotransferase | L-ORNITHINE + 2-KETOGLUTARATE ⇌ L-Glutamate + L GLUTAMATE GAMMA SEMIALDEHYDE | mitochondrion | 2.6.1.13 | - | -
SPONTPRO-RXN:NIL | L GLUTAMATE GAMMA SEMIALDEHYDE ⇌ H+ + H2O + L-DELTA-PYRROLINE_5-CARBOXYLATE | mitochondrion | - | - | -
SPONTPRO-RXN:NIL | L-GLUTAMATE-GAMMA-SEMIALDEHYDE_c ⇌ L-DELTA1-PYRROLINE-5-CARBOXYLATE_c + H2O | cytoplasm | - | - | -
PYRROLINECARBREDUCT-RXN:Pyrroline-5-carboxylate reductase | NADH + H+ + L-DELTA1-PYRROLINE-5-CARBOXYLATE_c → L-Proline + NAD | cytoplasm | 1.5.1.2 | - | -
PYRROLINECARBREDUCT-RXN:Pyrroline-5-carboxylate reductase | NADPH + H+ + L-DELTA1-PYRROLINE-5-CARBOXYLATE_c → L-Proline + NADP | cytoplasm | 1.5.1.2 | - | -